Geraniol degradation in Lactobacillus gasseri ATCC 33323 = JCM 1131
Subsystem of Lactobacillus gasseri ATCC 33323 (Tjmoutinho/Lactobacillus), a genome-scale metabolic model of Lactobacillus gasseri ATCC 33323 = JCM 1131. It holds 3 reactions and 1 gene.
The model file names no subsystems; reactions are grouped by the subsystem or pathway that their identifiers have in BiGG, VMH, KEGG or MetaCyc, so a group may be only a fragment of its pathway.

1. rxn07875 (rxn07875_c), EC 1.2.1.-, 1.2.1.86
   H2O + NAD + Geranial <-> NADH + 2 H+ + Geranic acid  (cytosol)
   Genes: 324831_._13_._peg_._1066

2. rxn07876 (rxn07876_c), EC 1.2.1.-
   H2O + NAD + (R)-(+)-Citronellal <-> NADH + 2 H+ + Citronellate  (cytosol)
   Genes: 324831_._13_._peg_._1066

3. rxn07885 (rxn07885_c), EC 1.2.1.-
   H2O + NAD + (S)-(-)-Citronellal <-> NADH + 2 H+ + Citronellate  (cytosol)
   Genes: 324831_._13_._peg_._1066